Valine, leucine and isoleucine biosynthesis in an organism or community that the file does not name
Subsystem of 1496.6007.PATRIC.KEGGprot.bhi (csbl/cdifficile_diet_interactions), a genome-scale metabolic model of an organism or community that the file does not name. It holds 13 reactions and 8 genes.
The model file names no subsystems; reactions are grouped by the subsystem or pathway that their identifiers have in BiGG, VMH, KEGG or MetaCyc, so a group may be only a fragment of its pathway.
Gene identifiers with a prefix, such as cdf:CD630_15650, appear to be sequence matches in KEGG and can belong to other species.

1. (S)-2-Acetolactate methylmutase, EC 1.1.1.86, 5.4.99.3
   (2S)-2-hydroxy-2-methyl-3-oxobutanoate <=> 2-Oxo-3-hydroxyisovalerate  (cytosol)
   Genes: cdf:CD630_15650

2. (R)-2,3-Dihydroxy-3-methylbutanoate:NADP+ oxidoreductase, EC 1.1.1.86
   NADP + 2,3-Dihydroxy-isovalerate <=> NADPH + H+ + 2-Oxo-3-hydroxyisovalerate  (cytosol)
   Genes: cdf:CD630_15650

3. (R)-2,3-Dihydroxy-3-methylpentanoate:NADP+ oxidoreductase, EC 1.1.1.86
   2,3-Dihydroxy-3-methylvalerate + NADP <=> NADPH + H+ + (R)-3-Hydroxy-3-methyl-2-oxopentanoate  (cytosol)
   Genes: cdf:CD630_15650

4. (S)-2-Aceto-2-hydroxybutanoate:NADP+ oxidoreductase (isomerizing), EC 1.1.1.86, 5.4.99.3
   2-Aceto-2-hydroxybutanoate <=> (R)-3-Hydroxy-3-methyl-2-oxopentanoate  (cytosol)
   Genes: cdf:CD630_15650

5. Dihydroxy-Acid Dehydratase, EC 4.2.1.9
   2,3-Dihydroxy-3-methylvalerate => 3MOP + H2O  (cytosol)
   Genes: cdf:CD630_20140

6. 2-Isopropylmalate Synthase, EC 2.3.3.13, 4.1.3.12
   H2O + Acetyl-CoA + 3-Methyl-2-oxobutanoate => 2-Isopropylmalate + CoA + H+  (cytosol)
   Genes: cdf:CD630_09890 or cdy:F3K33_10860

7. Isopropylmalate Isomerase, EC 4.2.1.33
   2-Isopropylmalate <=> 2-Isopropylmaleate + H2O  (cytosol)
   Genes: cdf:CD630_09900 or cdf:CD630_09910

8. Isopropylmalate Isomerase, EC 4.2.1.33
   3-Isopropylmalate <=> H2O + 2-Isopropylmaleate  (cytosol)
   Genes: cdf:CD630_09900 or cdf:CD630_09910

9. (R)-2-Methylmalate Hydro-Lyase, EC 4.2.1.35
   D-Citramalate <=> H2O + Citraconate  (cytosol)
   Genes: cdf:CD630_09900 or cdf:CD630_09910

10. 2-methylmaleate hydratase
   Citraconate + H2O <=> D-erythro-3-Methylmalate  (cytosol)
   Genes: cdf:CD630_09900 or cdf:CD630_09910

11. (2R,3S)-3-methylmalate:NAD+ oxidoreductase, EC 1.1.1.85
   NAD + D-erythro-3-Methylmalate => NADH + CO2 + 2-Oxobutyrate  (cytosol)
   Genes: cdf:CD630_09920

12. Acetolactate Synthase, EC 2.2.1.6
   Pyruvate + H+ + 2-Oxobutyrate <=> CO2 + 2-Aceto-2-hydroxybutanoate  (cytosol)
   Genes: cdf:CD630_15660

13. (2R,3S)-3-isopropylmalate:NAD+ oxidoreductase, EC 1.1.1.85
   NAD + 3-Isopropylmalate <=> 2-isopropyl-3-oxosuccinate + NADH + H+  (cytosol)
   Genes: cdf:CD630_09920

Genes: cdf:CD630_15650, cdf:CD630_20140, cdf:CD630_09890, cdy:F3K33_10860, cdf:CD630_09900, cdf:CD630_09910, cdf:CD630_09920, cdf:CD630_15660